One subsystem of AGORA2 Lachnoclostridium nov ERR1022276, a genome-scale metabolic model of Lachnoclostridium nov ERR1022276, version 2.01: 112 reactions and 116 genes.
Reactions are grouped by the subsystem they have in other AGORA2 strains.

1. Demand for ATP, Cytosolic
   ATP + H2O -> ADP + H+ + phosphate  (cytoplasm)

2. DNA replication
   -> DNA replication  (cytoplasm)
   Genes: (ERR1022276.contigs.RAST.CDS.1535 or ERR1022276.contigs.RAST.CDS.1978) and ERR1022276.contigs.RAST.CDS.1477 and (ERR1022276.contigs.RAST.CDS.2063 or ERR1022276.contigs.RAST.CDS.1364 or ERR1022276.contigs.RAST.CDS.1213) and ERR1022276.contigs.RAST.CDS.2863 and ERR1022276.contigs.RAST.CDS.916 and (ERR1022276.contigs.RAST.CDS.2464 or ERR1022276.contigs.RAST.CDS.191) and ERR1022276.contigs.RAST.CDS.2776 and unknown gene and ERR1022276.contigs.RAST.CDS.905 and ERR1022276.contigs.RAST.CDS.196 and ERR1022276.contigs.RAST.CDS.599 and (ERR1022276.contigs.RAST.CDS.1997 or ERR1022276.contigs.RAST.CDS.467) and unknown genes and ERR1022276.contigs.RAST.CDS.1476 and ERR1022276.contigs.RAST.CDS.1401 and unknown gene and ERR1022276.contigs.RAST.CDS.194 and ERR1022276.contigs.RAST.CDS.290 and ERR1022276.contigs.RAST.CDS.2702 and (ERR1022276.contigs.RAST.CDS.190 or ERR1022276.contigs.RAST.CDS.2465) and (ERR1022276.contigs.RAST.CDS.613 or ERR1022276.contigs.RAST.CDS.2159 or ERR1022276.contigs.RAST.CDS.70 or ERR1022276.contigs.RAST.CDS.827 or ERR1022276.contigs.RAST.CDS.1425) and (ERR1022276.contigs.RAST.CDS.2315 or ERR1022276.contigs.RAST.CDS.2888 or ERR1022276.contigs.RAST.CDS.1949)

3. Protein biosynthesis
   -> Protein biosynthesis  (cytoplasm)
   Genes: ERR1022276.contigs.RAST.CDS.1083 and ERR1022276.contigs.RAST.CDS.1073 and ERR1022276.contigs.RAST.CDS.1078 and ERR1022276.contigs.RAST.CDS.910 and ERR1022276.contigs.RAST.CDS.2127 and ERR1022276.contigs.RAST.CDS.2461 and ERR1022276.contigs.RAST.CDS.1074 and ERR1022276.contigs.RAST.CDS.1642 and ERR1022276.contigs.RAST.CDS.1084 and ERR1022276.contigs.RAST.CDS.826 and ERR1022276.contigs.RAST.CDS.446 and ERR1022276.contigs.RAST.CDS.2552 and ERR1022276.contigs.RAST.CDS.1542 and ERR1022276.contigs.RAST.CDS.1072 and ERR1022276.contigs.RAST.CDS.1071 and ERR1022276.contigs.RAST.CDS.444 and ERR1022276.contigs.RAST.CDS.1099 and ERR1022276.contigs.RAST.CDS.1080 and ERR1022276.contigs.RAST.CDS.1578 and ERR1022276.contigs.RAST.CDS.937 and ERR1022276.contigs.RAST.CDS.1833 and ERR1022276.contigs.RAST.CDS.2672 and ERR1022276.contigs.RAST.CDS.1088 and ERR1022276.contigs.RAST.CDS.2762 and unknown gene and ERR1022276.contigs.RAST.CDS.941 and ERR1022276.contigs.RAST.CDS.1091 and ERR1022276.contigs.RAST.CDS.1086 and ERR1022276.contigs.RAST.CDS.1541 and ERR1022276.contigs.RAST.CDS.2491 and ERR1022276.contigs.RAST.CDS.1485 and ERR1022276.contigs.RAST.CDS.320 and ERR1022276.contigs.RAST.CDS.1079 and ERR1022276.contigs.RAST.CDS.1077 and ERR1022276.contigs.RAST.CDS.2668 and ERR1022276.contigs.RAST.CDS.2816 and ERR1022276.contigs.RAST.CDS.545 and ERR1022276.contigs.RAST.CDS.2134 and ERR1022276.contigs.RAST.CDS.2727 and ERR1022276.contigs.RAST.CDS.1075 and ERR1022276.contigs.RAST.CDS.1101 and ERR1022276.contigs.RAST.CDS.1076 and ERR1022276.contigs.RAST.CDS.1097 and ERR1022276.contigs.RAST.CDS.1090 and (ERR1022276.contigs.RAST.CDS.1641 or ERR1022276.contigs.RAST.CDS.443) and ERR1022276.contigs.RAST.CDS.1880 and ERR1022276.contigs.RAST.CDS.1098 and ERR1022276.contigs.RAST.CDS.148 and ERR1022276.contigs.RAST.CDS.2133 and ERR1022276.contigs.RAST.CDS.949 and ERR1022276.contigs.RAST.CDS.2519 and ERR1022276.contigs.RAST.CDS.942 and ERR1022276.contigs.RAST.CDS.1085 and unknown gene and ERR1022276.contigs.RAST.CDS.750 and ERR1022276.contigs.RAST.CDS.197 and ERR1022276.contigs.RAST.CDS.208 and ERR1022276.contigs.RAST.CDS.2713 and ERR1022276.contigs.RAST.CDS.933 and ERR1022276.contigs.RAST.CDS.1774 and ERR1022276.contigs.RAST.CDS.1486 and ERR1022276.contigs.RAST.CDS.544 and ERR1022276.contigs.RAST.CDS.1081 and ERR1022276.contigs.RAST.CDS.1399 and ERR1022276.contigs.RAST.CDS.948 and ERR1022276.contigs.RAST.CDS.1151 and ERR1022276.contigs.RAST.CDS.250 and ERR1022276.contigs.RAST.CDS.2757 and ERR1022276.contigs.RAST.CDS.1087 and unknown gene and ERR1022276.contigs.RAST.CDS.445 and ERR1022276.contigs.RAST.CDS.1089 and ERR1022276.contigs.RAST.CDS.579 and (ERR1022276.contigs.RAST.CDS.828 or ERR1022276.contigs.RAST.CDS.1416) and unknown gene and ERR1022276.contigs.RAST.CDS.2554 and ERR1022276.contigs.RAST.CDS.1082

4. RNA transcription
   -> RNA transcription  (cytoplasm)
   Genes: ERR1022276.contigs.RAST.CDS.2467 and ERR1022276.contigs.RAST.CDS.1885 and unknown genes and ERR1022276.contigs.RAST.CDS.943 and ERR1022276.contigs.RAST.CDS.1100 and ERR1022276.contigs.RAST.CDS.1534 and ERR1022276.contigs.RAST.CDS.944 and unknown gene and ERR1022276.contigs.RAST.CDS.198 and ERR1022276.contigs.RAST.CDS.2703 and ERR1022276.contigs.RAST.CDS.2669 and ERR1022276.contigs.RAST.CDS.29

Boundary reactions, cytoplasm, leaves the system: 4-Hydroxy-benzyl alcohol; 5-deoxyribose; Hydroquinone.

Boundary reactions, cytoplasm, both ways: 4,5-dihydroxy-2,3-pentanedione; Produced biomass; Peptidoglycan polymer (n-1 subunits).

Boundary reactions, extracellular, both ways: meso-2,6-Diaminoheptanedioate; Acetate; Acetaldehyde; N-acetyl-D-glucosamine; Adenosylcobalamin; L-alanine; L-alanyl-L-aspartate; L-alanyl-L-glutamine; L-alanyl-L-glutamate; L-alanylglycine; L-alanyl-L-histidine; L-alanyl-L-leucine; L-alanyl-L-threonine; L-arabinose; Arbutin; Arsenobetaine; Biotin; calcium(2+); Cob(I)alamin; Cob(II)alamin; Cadmium; L-cysteinylglycine; Chloride; Carbon dioxide; Co2+; chromate; Cu2+; laurate; 2-deoxy-D-ribose; Ethanolamine; Ethanol; Fe2+; Fe3+; Folate; Formate; D-Fructose; Fumarate; D-Galactose; galactitol; D-Glucosamine; D-glucose; L-glutamate; Glycine; Glycyl-L-asparagine; Glycyl-L-aspartate; glycine betaine; Glycerol 3-phosphate; Gly-Cys; Glycyl-L-glutamine; Glycyl-L-glutamate; Glycylleucine; Glycyl-L-methionine; Glycylphenylalanine; Glycylproline; Glycyl-L-tyrosine; proton; Water; Hg2+; Hypoxanthine; potassium; L-leucine; L-lysine; Maltose; Maltohexaose; maltotriose; D-Mannose; D-Methionine; L-methionine; L-methionyl-L-alanine; L-methionine-R-sulfoxide; L-Methionine Sulfoxide; magnesium; Mn2+; D-Mannitol; Menaquinone 7; Sodium; Ammonium; O2; octadecanoate (n-C18:0); Ornithine; Lead; L-phenylalanine; Protoheme; hydrogenphosphate; (R)-Pantothenate; L-proline; Putrescine; D-ribose; Riboflavin; Salicin; D-glucitol; Siroheme; sulfate; Spermidine; Succinate; Sucrose; Trehalose; L-tryptophan; tetradecanoate (n-C14:0); L-tyrosine; uracil; Zinc.

Genes: ERR1022276.contigs.RAST.CDS.1535, ERR1022276.contigs.RAST.CDS.1978, ERR1022276.contigs.RAST.CDS.1477, ERR1022276.contigs.RAST.CDS.2063, ERR1022276.contigs.RAST.CDS.1364, ERR1022276.contigs.RAST.CDS.1213, ERR1022276.contigs.RAST.CDS.2863, ERR1022276.contigs.RAST.CDS.916, ERR1022276.contigs.RAST.CDS.2464, ERR1022276.contigs.RAST.CDS.191, ERR1022276.contigs.RAST.CDS.2776, ERR1022276.contigs.RAST.CDS.905, ERR1022276.contigs.RAST.CDS.196, ERR1022276.contigs.RAST.CDS.599, ERR1022276.contigs.RAST.CDS.1997, ERR1022276.contigs.RAST.CDS.467, ERR1022276.contigs.RAST.CDS.1476, ERR1022276.contigs.RAST.CDS.1401, ERR1022276.contigs.RAST.CDS.194, ERR1022276.contigs.RAST.CDS.290, ERR1022276.contigs.RAST.CDS.2702, ERR1022276.contigs.RAST.CDS.190, ERR1022276.contigs.RAST.CDS.2465, ERR1022276.contigs.RAST.CDS.613, ERR1022276.contigs.RAST.CDS.2159, ERR1022276.contigs.RAST.CDS.70, ERR1022276.contigs.RAST.CDS.827, ERR1022276.contigs.RAST.CDS.1425, ERR1022276.contigs.RAST.CDS.2315, ERR1022276.contigs.RAST.CDS.2888, ERR1022276.contigs.RAST.CDS.1949, ERR1022276.contigs.RAST.CDS.1083, ERR1022276.contigs.RAST.CDS.1073, ERR1022276.contigs.RAST.CDS.1078, ERR1022276.contigs.RAST.CDS.910, ERR1022276.contigs.RAST.CDS.2127, ERR1022276.contigs.RAST.CDS.2461, ERR1022276.contigs.RAST.CDS.1074, ERR1022276.contigs.RAST.CDS.1642, ERR1022276.contigs.RAST.CDS.1084, ERR1022276.contigs.RAST.CDS.826, ERR1022276.contigs.RAST.CDS.446, ERR1022276.contigs.RAST.CDS.2552, ERR1022276.contigs.RAST.CDS.1542, ERR1022276.contigs.RAST.CDS.1072, ERR1022276.contigs.RAST.CDS.1071, ERR1022276.contigs.RAST.CDS.444, ERR1022276.contigs.RAST.CDS.1099, ERR1022276.contigs.RAST.CDS.1080, ERR1022276.contigs.RAST.CDS.1578, ERR1022276.contigs.RAST.CDS.937, ERR1022276.contigs.RAST.CDS.1833, ERR1022276.contigs.RAST.CDS.2672, ERR1022276.contigs.RAST.CDS.1088, ERR1022276.contigs.RAST.CDS.2762, ERR1022276.contigs.RAST.CDS.941, ERR1022276.contigs.RAST.CDS.1091, ERR1022276.contigs.RAST.CDS.1086, ERR1022276.contigs.RAST.CDS.1541, ERR1022276.contigs.RAST.CDS.2491, ERR1022276.contigs.RAST.CDS.1485, ERR1022276.contigs.RAST.CDS.320, ERR1022276.contigs.RAST.CDS.1079, ERR1022276.contigs.RAST.CDS.1077, ERR1022276.contigs.RAST.CDS.2668, ERR1022276.contigs.RAST.CDS.2816, ERR1022276.contigs.RAST.CDS.545, ERR1022276.contigs.RAST.CDS.2134, ERR1022276.contigs.RAST.CDS.2727, ERR1022276.contigs.RAST.CDS.1075, ERR1022276.contigs.RAST.CDS.1101, ERR1022276.contigs.RAST.CDS.1076, ERR1022276.contigs.RAST.CDS.1097, ERR1022276.contigs.RAST.CDS.1090, ERR1022276.contigs.RAST.CDS.1641, ERR1022276.contigs.RAST.CDS.443, ERR1022276.contigs.RAST.CDS.1880, ERR1022276.contigs.RAST.CDS.1098, ERR1022276.contigs.RAST.CDS.148, ERR1022276.contigs.RAST.CDS.2133, ERR1022276.contigs.RAST.CDS.949, ERR1022276.contigs.RAST.CDS.2519, ERR1022276.contigs.RAST.CDS.942, ERR1022276.contigs.RAST.CDS.1085, ERR1022276.contigs.RAST.CDS.750, ERR1022276.contigs.RAST.CDS.197, ERR1022276.contigs.RAST.CDS.208, ERR1022276.contigs.RAST.CDS.2713, ERR1022276.contigs.RAST.CDS.933, ERR1022276.contigs.RAST.CDS.1774, ERR1022276.contigs.RAST.CDS.1486, ERR1022276.contigs.RAST.CDS.544, ERR1022276.contigs.RAST.CDS.1081, ERR1022276.contigs.RAST.CDS.1399, ERR1022276.contigs.RAST.CDS.948, ERR1022276.contigs.RAST.CDS.1151, ERR1022276.contigs.RAST.CDS.250, ERR1022276.contigs.RAST.CDS.2757, ERR1022276.contigs.RAST.CDS.1087, ERR1022276.contigs.RAST.CDS.445, ERR1022276.contigs.RAST.CDS.1089, ERR1022276.contigs.RAST.CDS.579, ERR1022276.contigs.RAST.CDS.828, ERR1022276.contigs.RAST.CDS.1416, ERR1022276.contigs.RAST.CDS.2554, ERR1022276.contigs.RAST.CDS.1082, ERR1022276.contigs.RAST.CDS.2467, ERR1022276.contigs.RAST.CDS.1885, ERR1022276.contigs.RAST.CDS.943, ERR1022276.contigs.RAST.CDS.1100, ERR1022276.contigs.RAST.CDS.1534, ERR1022276.contigs.RAST.CDS.944, ERR1022276.contigs.RAST.CDS.198, ERR1022276.contigs.RAST.CDS.2703, ERR1022276.contigs.RAST.CDS.2669, ERR1022276.contigs.RAST.CDS.29

Subsystem: Exchange/demand reaction